# De Novo Triacylglycerol Biosynthesis TG(15:0/20:5(5Z,8Z,11Z,14Z,17Z)/24:1(15Z)) (SMP0089088, PW090107)

Organism: Rattus norvegicus
Category: Metabolic

## Description
A triglyceride (TG, triacylglycerol, TAG, or triacylglyceride) is an ester derived from glycerol and three fatty acids. Triglycerides are the main constituents of body fat in humans and other animals, as well as vegetable fat. They are also present in the blood to enable the bidirectional transference of adipose fat and blood glucose from the liver, and are a major component of human skin oils (Wikipedia). De novo biosynthesis of triglycerides is also known as the phosphatidic acid pathway, and it is mainly associated with the liver and adipose tissue. All membrane-localized enzymes are coloured dark green in the image. First, dihydroxyacetone phosphate (or glycerone phosphate) from glycolysis is used by the cytosolic enzyme glycerol-3-phosphate dehydrogenase [NAD(+)] to synthesize sn-glycerol 3-phosphate. Second, the mitochondrial outer membrane enzyme glycerol-3-phosphate acyltransferase esterifies an acyl-group to the sn-1 position of sn-glycerol 3-phosphate to form 1-acyl-sn-glycerol 3-phosphate (lysophosphatidic acid or LPA). The next three steps are localized to the endoplasmic reticulum membrane. The enzyme 1-acyl-sn-glycerol-3-phosphate acyltransferase converts LPA into phosphatidic acid (1,2-diacyl-sn-glycerol 3-phosphate) by esterifying an acyl-group to the sn-2 position of the glycerol backbone. Next, magnesium-dependent phosphatidate phosphatase catalyzes the conversion of phosphatidic acid into diacylglycerol. Last, the enzyme diacylglycerol O-acyltransferase synthesizes triacylglycerol from diacylglycerol and a fatty acyl-CoA.

## Proteins
Glycerol-3-phosphate dehydrogenase [NAD(+)] (Gpd1l, D3ZAP9); Glycerol-3-phosphate acyltransferase 2, mitochondrial (Gpat2, D3ZI76); 1-acylglycerol-3-phosphate O-acyltransferase 1; Lipin 2; Diacylglycerol O-acyltransferase 1 (Dgat1, Q9ERM3)

## Metabolites
Coenzyme A; DG(15:0/20:5(5Z,8Z,11Z,14Z,17Z)/0:0); Dihydroxyacetone phosphate; Eicosapentaenoyl-CoA; Glycerol 3-phosphate; Hydrogen Ion; LPA(15:0/0:0); NAD; NADH; Nervonoyl-CoA; PA(15:0/20:5(5Z,8Z,11Z,14Z,17Z)); Pentadecanoyl-CoA; Phosphate; TG(15:0/20:5(5Z,8Z,11Z,14Z,17Z)/24:1(15Z)); Water

## Reactions and transport
1. NADH + Dihydroxyacetone phosphate + Hydrogen Ion => NAD + Glycerol 3-phosphate; enzyme: Glycerol-3-phosphate dehydrogenase [NAD(+)], cytoplasmic (Gpd1l)
2. Pentadecanoyl-CoA + Glycerol 3-phosphate => Coenzyme A + LPA(15:0/0:0); enzyme: Glycerol-3-phosphate acyltransferase 2, mitochondrial (Gpat2)
3. Transport: LPA(15:0/0:0) [Mitochondrial Outer Membrane] => LPA(15:0/0:0) [Endoplasmic Reticulum Membrane]
4. Eicosapentaenoyl-CoA + LPA(15:0/0:0) => Coenzyme A + PA(15:0/20:5(5Z,8Z,11Z,14Z,17Z)); enzyme: 1-acylglycerol-3-phosphate O-acyltransferase 1
5. Water + PA(15:0/20:5(5Z,8Z,11Z,14Z,17Z)) => DG(15:0/20:5(5Z,8Z,11Z,14Z,17Z)/0:0) + Phosphate; enzyme: Lipin 2
6. Nervonoyl-CoA + DG(15:0/20:5(5Z,8Z,11Z,14Z,17Z)/0:0) => Coenzyme A + TG(15:0/20:5(5Z,8Z,11Z,14Z,17Z)/24:1(15Z)); enzyme: Diacylglycerol O-acyltransferase (Dgat1)

## Linked pathways
Glycolysis via Dihydroxyacetone phosphate